One subsystem of EMBL GEMs Anaerostipes hadrus BPB5, a genome-scale metabolic model of Anaerostipes hadrus BPB5: 3 reactions and 2 genes.
The model file names no subsystems; reactions are grouped by the subsystem or pathway that their identifiers have in BiGG, VMH, KEGG or MetaCyc, so a group may be only a fragment of its pathway.

- H2O + Trans-2-Methylbut-2-enoyl-CoA <-> (S)-3-Hydroxy-2-methylbutyryl-CoA in the cytosol. 2 Methylprop 2 enoyl CoA  2 Methylbut 2 enoyl CoA (EC 4.2.1.17), encoded by WP_008394383.1.
- NAD+ + (S)-3-Hydroxy-2-methylbutyryl-CoA <-> H+ + NADH + 2-Methyl-3-acetoacetyl-CoA in the cytosol. 3 hydroxyacyl CoA dehydrogenase  2 Methylacetoacetyl CoA (EC 1.1.1.35), no gene assigned.
- CoA + 2-Methyl-3-acetoacetyl-CoA -> Acetyl-CoA + Propanoyl-CoA in the cytosol. 2-Methylacetyl-CoA thiolase (EC 2.3.1.9), encoded by WP_008392580.1.

Subsystem: Valine, leucine and isoleucine degradation